Path2Models BMID000000141694: Pyruvate metabolism
Organism: Methanoplanus petrolearius (strain DSM 11571 / OCM 486 / SEBR 4847)
32 reactions and 54 genes.
The model assigns no subsystems; reactions are grouped by the KEGG pathway of their KEGG reaction, so a group may be only a fragment of its pathway. Arrows are two-way because the pipeline did not curate directions.

1. Acetyl-CoA:acetyl-CoA C-acetyltransferase (MNXR341_i), EC 2.3.1.16, 2.3.1.9
   CoA + acetoacetyl-CoA(4-) <-> 2 acetyl-CoA(4-)  (intracellular)
   Genes: MPET_RS02795
   KEGG R00238

2. pyruvate:ferredoxin 2-oxidoreductase (CoA-acetylating) (MNXR56605_i), EC 1.2.7.-, 1.2.7.1
   H(+) + CO(2) + reduced ferredoxin + acetyl-CoA(4-) <-> CoA + oxidized ferredoxin + pyruvate  (intracellular)
   Genes: MPET_RS02880 or porA or MPET_RS02890 or MPET_RS02895 or MPET_RS13435 or porD or MPET_RS13445 or MPET_RS13450 or MPET_RS13115 or MetaCyc_GHOF_580_MONOMER or MetaCyc_GHOF_581_MONOMER or MetaCyc_GHOF_2319_MONOMER or MetaCyc_GHOF_2720_MONOMER or MetaCyc_GHOF_2721_MONOMER or MetaCyc_GHOF_2739_MONOMER
   KEGG R01196

3. Pyruvate:carbon-dioxide ligase (ADP-forming) (MNXR4112_i), EC 6.4.1.1
   pyruvate + ATP + bicarbonate <-> H(+) + oxaloacetate + ADP + phosphate  (intracellular)
   Genes: MPET_RS08650 or MPET_RS08655 or MetaCyc_GHOF_1746_MONOMER
   KEGG R00344

4. (S)-malate:NAD+ oxidoreductase (MNXR3464_i), EC 1.1.1.299, 1.1.1.37, 1.1.1.38
   H(+) + NADH(2-) + oxaloacetate <-> NAD(+) + (S)-malate  (intracellular)
   Genes: MPET_RS00830 or MPET_RS09740
   KEGG R00342

5. (S)-malate hydro-lyase (fumarate-forming) (MNXR2338_i), EC 4.2.1.2
   H2O + fumarate(2-) <-> (S)-malate  (intracellular)
   Genes: fumC or MPET_RS11475 or MPET_RS11480 or MetaCyc_GHOF_1118_MONOMER
   KEGG R01082

6. (S)-malate:NAD+ oxidoreductase (decarboxylating) (MNXR3470_i), EC 1.1.1.38, 1.1.1.39, 1.1.1.40, 4.1.1.3
   NAD(+) + (S)-malate <-> NADH(2-) + CO(2) + pyruvate  (intracellular)
   Genes: maeA or MPET_RS06770 or MetaCyc_GHOF_166_MONOMER or MetaCyc_GHOF_1968_MONOMER
   KEGG R00214

7. phosphate:oxaloacetate carboxy-lyase (adding phosphate;phosphoenolpyruvate-forming) (MNXR4381_i), EC 4.1.1.31
   H(+) + oxaloacetate + phosphate <-> CO(2) + H2O + phosphoenolpyruvate  (intracellular)
   Genes: ppcA
   KEGG R00345

8. pyruvate:thiamin diphosphate acetaldehydetransferase (decarboxylating) (MNXR59103_i), EC 1.2.4.1, 2.2.1.6, 4.1.1.1
   H(+) + H(+) + pyruvate + Thiamine diphosphate <-> CO(2) + 2-Hydroxyethyl-ThPP  (intracellular)
   Genes: ilvB or ilvN or MPET_RS06955 or MPET_RS13115 or MPET_RS02880 or porA or MPET_RS02890 or MPET_RS02895 or MPET_RS13435 or porD or MPET_RS13445 or MPET_RS13450
   KEGG R00014

9. R03270 (MNXR59470_i), EC 1.2.4.1
   H(+) + [Dihydrolipoyllysine-residue acetyltransferase] S-acetyldihydrolipoyllysine + Thiamine diphosphate <-> 2-Hydroxyethyl-ThPP + Enzyme N6-(lipoyl)lysine  (intracellular)
   Genes: MPET_RS13115 or MPET_RS02880 or porA or MPET_RS02890 or MPET_RS02895 or MPET_RS13435 or porD or MPET_RS13445 or MPET_RS13450
   KEGG R03270

10. enzyme N6-(dihydrolipoyl)lysine:NAD+ oxidoreductase (MNXR60456_i), EC 1.8.1.4
   H(+) + NADH(2-) + Enzyme N6-(lipoyl)lysine <-> dihydrolipoylprotein + NAD(+)  (intracellular)
   Genes: MPET_RS13115 or MPET_RS09090 or MPET_RS09095 or MPET_RS11455 or MPET_RS11460 or MPET_RS11465 or MPET_RS11470 or MPET_RS02880 or porA or MPET_RS02890 or MPET_RS02895 or MPET_RS13435 or porD or MPET_RS13445 or MPET_RS13450
   KEGG R07618

11. acetyl-CoA:enzyme N6-(dihydrolipoyl)lysine S-acetyltransferase (MNXR15075_i), EC 2.3.1.12
   dihydrolipoylprotein + acetyl-CoA(4-) <-> CoA + [Dihydrolipoyllysine-residue acetyltransferase] S-acetyldihydrolipoyllysine  (intracellular)
   Genes: MPET_RS13115 or MPET_RS02880 or porA or MPET_RS02890 or MPET_RS02895 or MPET_RS13435 or porD or MPET_RS13445 or MPET_RS13450
   KEGG R02569

12. Acetaldehyde:NAD+ oxidoreductase (MNXR657_i), EC 1.17.1.4, 1.2.1.18, 1.2.1.19, 1.2.1.21, 1.2.1.22, 1.2.1.24, 1.2.1.28, 1.2.1.3, 1.2.1.31, 1.2.1.32, 1.2.1.36, 1.2.1.39, 1.2.1.41, 1.2.1.46, 1.2.1.47, 1.2.1.48, 1.2.1.5, 1.2.1.69, 1.2.1.8, 1.5.1.12
   H2O + acetaldehyde + NAD(+) <-> 2 H(+) + NADH(2-) + acetate  (intracellular)
   Genes: MetaCyc_GHOF_1993_MONOMER or MetaCyc_GHOF_2621_MONOMER
   KEGG R00710

13. ATP:acetate adenylyltransferase (MNXR56306_i), EC 6.2.1.1
   H(+) + acetate + ATP <-> diphosphate(3-) + acetyl AMP  (intracellular)
   Genes: MPET_RS05525 or MPET_RS05530 or acs
   KEGG R00316

14. acetyl adenylate:CoA acetyltransferase (MNXR56276_i), EC 6.2.1.1
   H(+) + AMP + acetyl-CoA(4-) <-> CoA + acetyl AMP  (intracellular)
   Genes: MPET_RS05525 or MPET_RS05530 or acs
   KEGG R00236

15. Acetyl phosphate phosphohydrolase (MNXR461_i), EC 3.6.1.7
   H2O + acetyl phosphate(2-) <-> H(+) + acetate + phosphate  (intracellular)
   Genes: MPET_RS02070
   KEGG R00317

16. Acetate:CoA ligase (ADP-forming) (MNXR9724_i), EC 6.2.1.13
   CoA + acetate + ATP <-> acetyl-CoA(4-) + ADP + phosphate  (intracellular)
   Genes: MPET_RS05525 or MPET_RS05530 or acs or MetaCyc_GHOF_788_MONOMER
   KEGG R00229

17. acetyl-CoA:3-methyl-2-oxobutanoate C-acetyltransferase (thioester-hydrolysing, carboxymethyl-forming) (MNXR3135_i), EC 2.3.3.13, 4.1.3.12
   H2O + acetyl-CoA(4-) + 3-methyl-2-oxobutanoate <-> H(+) + CoA + (2S)-2-isopropylmalate(2-)  (intracellular)
   Genes: MPET_RS05510 or MetaCyc_GHOF_1102_MONOMER
   KEGG R01213

18. acetyl-CoA:2-oxoglutarate C-acetyltransferase (thioester-hydrolysing, carboxymethyl forming) (MNXR2925_i), EC 2.3.3.14, 4.1.3.21
   H2O + 2-oxoglutarate + acetyl-CoA(4-) <-> H(+) + (2R)-homocitrate + CoA  (intracellular)
   Genes: MPET_RS12560
   KEGG R00271

19. Acetyl-CoA:formate C-acetyltransferase (MNXR4175_i), EC 1.97.1.4, 2.3.1.54
   CoA + pyruvate <-> acetyl-CoA(4-) + formate  (intracellular)
   Genes: MPET_RS02880 or porA or MPET_RS02890 or MPET_RS02895 or MPET_RS13115 or MPET_RS13435 or porD or MPET_RS13445 or MPET_RS13450
   KEGG R00212

20. acetaldehyde:NAD+ oxidoreductase (CoA-acetylating) (MNXR353_i), EC 1.2.1.10
   H(+) + NADH(2-) + acetyl-CoA(4-) <-> CoA + acetaldehyde + NAD(+)  (intracellular)
   Genes: MetaCyc_GHOF_1993_MONOMER or MetaCyc_GHOF_2621_MONOMER
   KEGG R00228

21. (S)-Lactate:NAD+ oxidoreductase (MNXR3215_i), EC 1.1.1.27
   H(+) + NADH(2-) + pyruvate <-> (S)-lactate + NAD(+)  (intracellular)
   Genes: MetaCyc_GHOF_166_MONOMER or MetaCyc_GHOF_1968_MONOMER
   KEGG R00703

22. (R)-Lactaldehyde:NAD+ 2-oxidoreductase (MNXR3205_i), EC 1.2.1.21, 1.2.1.23
   H2O + NAD(+) + (R)-lactaldehyde <-> 2 H(+) + NADH(2-) + (R)-lactate  (intracellular)
   KEGG R01735

23. ATP:oxaloacetate carboxy-lyase (transphosphorylating;phosphoenolpyruvate-forming) (MNXR4383_i), EC 4.1.1.49
   CO(2) + ADP + phosphoenolpyruvate <-> ATP + oxaloacetate  (intracellular)
   Genes: ppcA
   KEGG R00341

24. GTP:oxaloacetate carboxy-lyase (adding GTP;phosphoenolpyruvate-forming) (MNXR55831_i), EC 4.1.1.32
   H(+) + oxaloacetate + GTP <-> CO(2) + GDP(2-) + phosphoenolpyruvate  (intracellular)
   Genes: ppcA
   KEGG R00431

25. ITP:oxaloacetate carboxy-lyase (adding ITP; phosphoenolpyruvate-forming) (MNXR57656_i), EC 4.1.1.32, 4.1.1.49
   H(+) + CO(2) + phosphoenolpyruvate + IDP <-> ITP(3-) + oxaloacetate  (intracellular)
   Genes: ppcA
   KEGG R00726

26. oxaloacetate carboxy-lyase (pyruvate-forming) (MNXR3932_i), EC 1.1.1.38, 1.1.1.40, 4.1.1.-, 4.1.1.3
   H(+) + oxaloacetate <-> CO(2) + pyruvate  (intracellular)
   Genes: MPET_RS08650 or MPET_RS08655
   KEGG R00217, R00219

27. (S)-Malate:NADP+ oxidoreductase(oxaloacetate-decarboxylating) (MNXR3471_i), EC 1.1.1.38, 1.1.1.39, 1.1.1.40, 4.1.1.3
   CO(2) + pyruvate + NADPH <-> NADP(+) + (S)-malate  (intracellular)
   Genes: MetaCyc_GHOF_166_MONOMER or MetaCyc_GHOF_1968_MONOMER
   KEGG R00216

28. (S)-malate:NADP+ oxidoreductase (MNXR3468_i), EC 1.1.1.299, 1.1.1.82
   H(+) + oxaloacetate + NADPH <-> NADP(+) + (S)-malate  (intracellular)
   Genes: MPET_RS00830 or MPET_RS09740 or MetaCyc_GHOF_166_MONOMER or MetaCyc_GHOF_1968_MONOMER
   KEGG R00343

29. ATP:pyruvate,water phosphotransferase (MNXR4414_i), EC 2.7.9.2
   H2O + pyruvate + ATP <-> 2 H(+) + AMP + phosphoenolpyruvate + phosphate  (intracellular)
   Genes: ppsA or MetaCyc_GHOF_348_MONOMER
   KEGG R00199

30. ATP:pyruvate 2-O-phosphotransferase (MNXR4545_i), EC 2.7.1.40
   pyruvate + ATP <-> H(+) + ADP + phosphoenolpyruvate  (intracellular)
   Genes: ndk or ppsA
   KEGG R00200

31. NTP:pyruvate O2-phosphotransferase (MNXR15015_i), EC 2.7.1.40
   pyruvate + ribonucleoside triphosphate <-> ribonucleoside diphosphate + phosphoenolpyruvate  (intracellular)
   Genes: ppsA
   KEGG R02320

32. Succinate:ubiquinone oxidoreductase (MNXR35686_i), EC 1.3.5.1
   succinate(2-) + Ubiquinone <-> Ubiquinol + fumarate(2-)  (intracellular)
   Genes: tfrB or tfrA
   KEGG R02164

Genes: MPET_RS13115, MPET_RS09090, MPET_RS09095, MPET_RS11455, MPET_RS11460, MPET_RS11465, MPET_RS11470, MPET_RS02880, porA, MPET_RS02890, MPET_RS02895, MPET_RS13435, porD, MPET_RS13445, MPET_RS13450, MetaCyc_GHOF_580_MONOMER, MetaCyc_GHOF_581_MONOMER, MetaCyc_GHOF_2319_MONOMER, MetaCyc_GHOF_2720_MONOMER, MetaCyc_GHOF_2721_MONOMER, MetaCyc_GHOF_2739_MONOMER, fumC, MPET_RS11475, MPET_RS11480, MetaCyc_GHOF_1118_MONOMER, MPET_RS00830, MPET_RS09740, MPET_RS08650, MPET_RS08655, MetaCyc_GHOF_1746_MONOMER, MPET_RS02795, MPET_RS05510, MetaCyc_GHOF_1102_MONOMER, MPET_RS12560, ppcA, ppsA, MetaCyc_GHOF_348_MONOMER, maeA, MPET_RS06770, MetaCyc_GHOF_166_MONOMER, MetaCyc_GHOF_1968_MONOMER, MPET_RS05525, MPET_RS05530, acs, MPET_RS02070, ilvB, ilvN, MPET_RS06955, ndk, MetaCyc_GHOF_788_MONOMER, tfrB, tfrA, MetaCyc_GHOF_1993_MONOMER, MetaCyc_GHOF_2621_MONOMER